One subsystem of rk_E_siliculosus (natJimenez/eukaryo_methods), a genome-scale metabolic model of an organism or community that the file does not name: 6 reactions and 8 genes.
The model file names no subsystems; reactions are grouped by the subsystem or pathway that their identifiers have in BiGG, VMH, KEGG or MetaCyc, so a group may be only a fragment of its pathway.

1. MNXR109940, EC 2.4.1.198
   1-Phosphatidyl-D-myo-inositol + UDP-N-acetyl-D-glucosamine <-> G00143 + UDP (G10619)  (system)
   Genes: CBN79724.1 or CBJ26984.1 or CBJ34151.1
   Note: Included by getKEGGModelForOrganism (using HMMs)

2. MNXR109941, EC 3.5.1.89
   H2O + G00143 <-> Acetate + G00144  (system)
   Genes: CBJ28865.1
   Note: Included by getKEGGModelForOrganism (using HMMs)

3. MNXR109942, EC 2.3.-.-
   Palmitoyl-CoA + G00144 <-> CoA + G00145  (system)
   Genes: CBJ25568.1
   Note: Included by getKEGGModelForOrganism (using HMMs)

4. MNXR109943, EC 2.4.1.-
   G00145 + Dolichyl phosphate D-mannose (G10617) <-> G00146 + Dolichyl phosphate (G10622)  (system)
   Genes: CBJ26128.1
   Note: Included by getKEGGModelForOrganism (using HMMs)

5. MNXR109946, EC 2.4.1.-
   G00148 + Dolichyl phosphate D-mannose (G10617) <-> G00149 + Dolichyl phosphate (G10622)  (system)
   Genes: CBJ26381.1
   Note: Included by getKEGGModelForOrganism (using HMMs)

6. MNXR111686
   Phosphatidylethanolamine + G00149 <-> 1,2-Diacyl-sn-glycerol + G13044  (system)
   Genes: CBN74927.1
   Note: Included by getKEGGModelForOrganism (using HMMs)

Genes: CBN79724.1, CBJ26984.1, CBJ34151.1, CBJ28865.1, CBJ25568.1, CBJ26128.1, CBJ26381.1, CBN74927.1

Subsystem: Glycosylphosphatidylinositol (GPI)-anchor biosynthesis